Cardiolipin Biosynthesis CL(a-13:0/17:0/17:0/i-24:0) (SMP0224220)

Organism: Homo sapiens
Category: Metabolite Pathway / Metabolic

Summary:
Cardiolipin (CL) is an important component of the inner mitochondrial membrane where it constitutes about 20% of the total lipid composition. It is essential for the optimal function of numerous enzymes that are involved in mitochondrial energy metabolism (Wikipedia). Cardiolipin biosynthesis occurs mainly in the mitochondria, but there also exists an alternative synthesis route for CDP-diacylglycerol that takes place in the endoplasmic reticulum. This second route may supplement this pathway. All membrane-localized enzymes are coloured dark green in the image. First, dihydroxyacetone phosphate (or glycerone phosphate) from glycolysis is used by the cytosolic enzyme glycerol-3-phosphate dehydrogenase [NAD(+)] to synthesize sn-glycerol 3-phosphate. Second, the mitochondrial outer membrane enzyme glycerol-3-phosphate acyltransferase esterifies an acyl-group to the sn-1 position of sn-glycerol 3-phosphate to form 1-acyl-sn-glycerol 3-phosphate (lysophosphatidic acid or LPA). Third, the enzyme 1-acyl-sn-glycerol-3-phosphate acyltransferase converts LPA into phosphatidic acid (PA or 1,2-diacyl-sn-glycerol 3-phosphate) by esterifying an acyl-group to the sn-2 position of the glycerol backbone. PA is then transferred to the inner mitochondrial membrane to continue cardiolipin synthesis. Fourth, magnesium-dependent phosphatidate cytidylyltransferase catalyzes the conversion of PA into CDP-diacylglycerol. Fifth, CDP-diacylglycerol--glycerol-3-phosphate 3-phosphatidyltransferase synthesizes phosphatidylglycerophosphate (PGP). Sixth, phosphatidylglycerophosphatase and protein-tyrosine phosphatase dephosphorylates PGP to form phosphatidylglycerol (PG). Last, cardiolipin synthase catalyzes the synthesis of cardiolipin by transferring a phosphatidyl group from a second CDP-diacylglycerol to PG. It requires a divalent metal cation cofactor.

References:
PMID 16678169, PMID 21173190, PMID 22409430, PMID 16460752, PMID 24549054, PMID 7772607, PMID 14702039, PMID 17974005